Transport, Inner Membrane in Escherichia coli str. K-12 substr. MG1655 (part 2 of 2)
Subsystem of TMFA_model (ankueken/SCC), a genome-scale metabolic model of Escherichia coli str. K-12 substr. MG1655. It holds 312 reactions and 237 genes.

163. isethionate transport via ABC system (periplasm)
   ATP [cytosol] + H2O [cytosol] + Isethionic acid [periplasm] -> ADP [cytosol] + H+ [cytosol] + Isethionic acid [cytosol] + Phosphate [cytosol]
   Genes: (tauA and tauB and tauC) or (ssuA and ssuB and ssuC)

164. KDO(2)-lipid IV A transport via ABC system (periplasm)
   ATP [cytosol] + H2O [cytosol] + KDO(2)-lipid IV(A) [cytosol] -> ADP [cytosol] + H+ [cytosol] + Phosphate [cytosol] + KDO(2)-lipid IV(A) [periplasm]
   Genes: msbA

165. L-lactate reversible transport via proton symport (periplasm)
   H+ [periplasm] + L-Lactate [periplasm] <-> H+ [cytosol] + L-Lactate [cytosol]
   Genes: lldP or glcA

166. L-alanyl-D-glutamate transport in via proton symport (periplasm)
   L-alanine-D-glutamate [periplasm] + H+ [periplasm] -> L-alanine-D-glutamate [cytosol] + H+ [cytosol]
   Genes: dtpA or dtpB or dtpC or dtpD

167. L-alanyl-L-glutamate transport in via proton symport (periplasm)
   L-alanine-L-glutamate [periplasm] + H+ [periplasm] -> L-alanine-L-glutamate [cytosol] + H+ [cytosol]
   Genes: dtpA or dtpB or dtpC or dtpD

168. L-leucine transport via ABC system (periplasm)
   ATP [cytosol] + H2O [cytosol] + L-Leucine [periplasm] -> ADP [cytosol] + H+ [cytosol] + L-Leucine [cytosol] + Phosphate [cytosol]
   Genes: (livF and livG and livH and livJ and livM) or (livF and livG and livH and livK and livM)

169. L-leucine reversible transport via proton symport (periplasm)
   H+ [periplasm] + L-Leucine [periplasm] <-> H+ [cytosol] + L-Leucine [cytosol]
   Genes: brnQ

170. Lipoate transport via proton symport (periplasm)
   H+ [periplasm] + Lipoate [periplasm] -> H+ [cytosol] + Lipoate [cytosol]

171. L-Lyxose transport via proton symport (periplasm)
   H+ [periplasm] + L-Lyxose [periplasm] -> H+ [cytosol] + L-Lyxose [cytosol]
   Genes: rhaT

172. D-Malate transport via proton symport (2 H) (periplasm)
   2 H+ [periplasm] + D-Malate [periplasm] -> 2 H+ [cytosol] + D-Malate [cytosol]
   Genes: dctA

173. maltohexaose transport via ABC system (periplasm)
   ATP [cytosol] + H2O [cytosol] + Maltohexaose [periplasm] -> ADP [cytosol] + H+ [cytosol] + Maltohexaose [cytosol] + Phosphate [cytosol]
   Genes: malE and malF and malG and malK

174. maltopentaose transport via ABC system (periplasm)
   ATP [cytosol] + H2O [cytosol] + Maltopentaose [periplasm] -> ADP [cytosol] + H+ [cytosol] + Maltopentaose [cytosol] + Phosphate [cytosol]
   Genes: malE and malF and malG and malK

175. Maltotriose transport via ABC system (periplasm), EC 3.6.3
   ATP [cytosol] + H2O [cytosol] + Maltotriose [periplasm] -> ADP [cytosol] + H+ [cytosol] + Maltotriose [cytosol] + Phosphate [cytosol]
   Genes: malE and malF and malG and malK

176. maltotetraose transport via ABC system (periplasm), EC 3.6.3
   ATP [cytosol] + H2O [cytosol] + Maltotetraose [periplasm] -> ADP [cytosol] + H+ [cytosol] + Maltotetraose [cytosol] + Phosphate [cytosol]
   Genes: malE and malF and malG and malK

177. maltose transport via ABC system (periplasm), EC 3.6.3.19
   ATP [cytosol] + H2O [cytosol] + Maltose [periplasm] -> ADP [cytosol] + H+ [cytosol] + Maltose [cytosol] + Phosphate [cytosol]
   Genes: malE and malF and malG and malK

178. Mannose-6-phosphate transport via phosphate antiport (periplasm)
   2 Phosphate [cytosol] + D-Mannose 6-phosphate [periplasm] -> D-Mannose 6-phosphate [cytosol] + 2 Phosphate [periplasm]
   Genes: uhpT

179. 2-O-alpha-mannosyl-D-glycerate transport via PEP:Pyr PTS (periplasm)
   Phosphoenolpyruvate [cytosol] + 2(alpha-D-Mannosyl)-D-glycerate [periplasm] -> 2(alpha-D-Mannosyl-6-phosphate)-D-glycerate [cytosol] + Pyruvate [cytosol]
   Genes: mngA and ptsH and ptsI

180. D-mannose transport via PEP:Pyr PTS (periplasm)
   Phosphoenolpyruvate [cytosol] + D-Mannose [periplasm] -> D-Mannose 6-phosphate [cytosol] + Pyruvate [cytosol]
   Genes: manX and manY and manZ and ptsH and ptsI

181. Methanol reversible transport via diffusion (periplasm)
   Methanol [periplasm] <-> Methanol [cytosol]
   Genes: none (spontaneous)

182. L-methionine S-oxide transport via ABC system (periplasm)
   ATP [cytosol] + H2O [cytosol] + L-Methionine Sulfoxide [periplasm] -> ADP [cytosol] + H+ [cytosol] + L-Methionine Sulfoxide [cytosol] + Phosphate [cytosol]

183. L-methionine R-oxide transport via ABC system (periplasm)
   ATP [cytosol] + H2O [cytosol] + L-methionine-R-sulfoxide [periplasm] -> ADP [cytosol] + H+ [cytosol] + L-methionine-R-sulfoxide [cytosol] + Phosphate [cytosol]

184. L-methionine transport via ABC system (periplasm)
   ATP [cytosol] + H2O [cytosol] + L-Methionine [periplasm] -> ADP [cytosol] + H+ [cytosol] + L-Methionine [cytosol] + Phosphate [cytosol]
   Genes: metI and metN and metQ

185. S-methylmethionine permease (periplasm)
   H+ [periplasm] + S-Methyl-L-methionine [periplasm] -> H+ [cytosol] + S-Methyl-L-methionine [cytosol]
   Genes: mmuP

186. mannitol transport via PEP:Pyr PTS (periplasm)
   Phosphoenolpyruvate [cytosol] + D-Mannitol [periplasm] -> D-Mannitol 1-phosphate [cytosol] + Pyruvate [cytosol]
   Genes: mtlA and ptsH and ptsI

187. manganese (Mn+2) transport in via proton symport (periplasm)
   H+ [periplasm] + Mn2+ [periplasm] -> H+ [cytosol] + Mn2+ [cytosol]
   Genes: mntH

188. methanesulfonate transport via ABC system (periplasm)
   ATP [cytosol] + H2O [cytosol] + methanesulfonate [periplasm] -> ADP [cytosol] + H+ [cytosol] + methanesulfonate [cytosol] + Phosphate [cytosol]
   Genes: ssuA and ssuB and ssuC

189. Nicotinic acid uptake (periplasm)
   Nicotinate [periplasm] -> Nicotinate [cytosol]

190. NMN permease (periplasm)
   NMN [periplasm] -> NMN [cytosol]
   Genes: pnuC

191. NMN transport via NMN glycohydrolase (periplasm), EC 3.2.2.14
   H2O [cytosol] + NMN [periplasm] -> H+ [cytosol] + Nicotinamide [cytosol] + alpha-D-Ribose 5-phosphate [cytosol]

192. Orotate transport via proton symport (2 H) (periplasm)
   2 H+ [periplasm] + Orotate [periplasm] -> 2 H+ [cytosol] + Orotate [cytosol]
   Genes: dctA

193. phosphatidate transport via ABC system (n-C12:0, periplasm)
   ATP [cytosol] + H2O [cytosol] + 1,2-didodecanoyl-sn-glycerol 3-phosphate [cytosol] -> ADP [cytosol] + H+ [cytosol] + Phosphate [cytosol] + 1,2-didodecanoyl-sn-glycerol 3-phosphate [periplasm]
   Genes: msbA

194. phosphatidate transport via ABC system (n-C14:0, periplasm)
   ATP [cytosol] + H2O [cytosol] + 1,2-ditetradecanoyl-sn-glycerol 3-phosphate [cytosol] -> ADP [cytosol] + H+ [cytosol] + Phosphate [cytosol] + 1,2-ditetradecanoyl-sn-glycerol 3-phosphate [periplasm]
   Genes: msbA

195. phosphatidate transport via ABC system (n-C14:1, periplasm)
   ATP [cytosol] + H2O [cytosol] + 1,2-ditetradec-7-enoyl-sn-glycerol 3-phosphate [cytosol] -> ADP [cytosol] + H+ [cytosol] + Phosphate [cytosol] + 1,2-ditetradec-7-enoyl-sn-glycerol 3-phosphate [periplasm]
   Genes: msbA

196. phosphatidate transport via ABC system (n-C16:0, periplasm)
   ATP [cytosol] + H2O [cytosol] + 1,2-dihexadecanoyl-sn-glycerol 3-phosphate [cytosol] -> ADP [cytosol] + H+ [cytosol] + Phosphate [cytosol] + 1,2-dihexadecanoyl-sn-glycerol 3-phosphate [periplasm]
   Genes: msbA

197. phosphatidate transport via ABC system (n-C16:1, periplasm)
   ATP [cytosol] + H2O [cytosol] + 1,2-dihexadec-9-enoyl-sn-glycerol 3-phosphate [cytosol] -> ADP [cytosol] + H+ [cytosol] + Phosphate [cytosol] + 1,2-dihexadec-9-enoyl-sn-glycerol 3-phosphate [periplasm]
   Genes: msbA

198. phosphatidate transport via ABC system (n-C18:0, periplasm)
   ATP [cytosol] + H2O [cytosol] + 1,2-dioctadecanoyl-sn-glycerol 3-phosphate [cytosol] -> ADP [cytosol] + H+ [cytosol] + Phosphate [cytosol] + 1,2-dioctadecanoyl-sn-glycerol 3-phosphate [periplasm]
   Genes: msbA

199. phosphatidate transport via ABC system (n-C18:1, periplasm)
   ATP [cytosol] + H2O [cytosol] + 1,2-dioctadec-11-enoyl-sn-glycerol 3-phosphate [cytosol] -> ADP [cytosol] + H+ [cytosol] + Phosphate [cytosol] + 1,2-dioctadec-11-enoyl-sn-glycerol 3-phosphate [periplasm]
   Genes: msbA

200. phenylacetaldehyde reversible transport via proton symport (periplasm)
   H+ [periplasm] + Phenylacetaldehyde [periplasm] <-> H+ [cytosol] + Phenylacetaldehyde [cytosol]

201. phosphatidylethanolamine transport via ABC system (n-C12:0, periplasm)
   ATP [cytosol] + H2O [cytosol] + phosphatidylethanolamine (didodecanoyl, n-C12:0) [cytosol] -> ADP [cytosol] + H+ [cytosol] + Phosphate [cytosol] + phosphatidylethanolamine (didodecanoyl, n-C12:0) [periplasm]
   Genes: msbA

202. phosphatidylethanolamine transport via ABC system (n-C14:0, periplasm)
   ATP [cytosol] + H2O [cytosol] + phosphatidylethanolamine (ditetradecanoyl, n-C14:0) [cytosol] -> ADP [cytosol] + H+ [cytosol] + Phosphate [cytosol] + phosphatidylethanolamine (ditetradecanoyl, n-C14:0) [periplasm]
   Genes: msbA

203. phosphatidylethanolamine transport via ABC system (n-C14:1, periplasm)
   ATP [cytosol] + H2O [cytosol] + phosphatidylethanolamine (ditetradec-7-enoyl, n-C14:1) [cytosol] -> ADP [cytosol] + H+ [cytosol] + Phosphate [cytosol] + phosphatidylethanolamine (ditetradec-7-enoyl, n-C14:1) [periplasm]
   Genes: msbA

204. phosphatidylethanolamine transport via ABC system (n-C16:0, periplasm)
   ATP [cytosol] + H2O [cytosol] + phosphatidylethanolamine (dihexadecanoyl, n-C16:0) [cytosol] -> ADP [cytosol] + H+ [cytosol] + Phosphate [cytosol] + phosphatidylethanolamine (dihexadecanoyl, n-C16:0) [periplasm]
   Genes: msbA

205. phosphatidylethanolamine transport via ABC system (n-C16:1, periplasm)
   ATP [cytosol] + H2O [cytosol] + phosphatidylethanolamine (dihexadec-9enoyl, n-C16:1) [cytosol] -> ADP [cytosol] + H+ [cytosol] + Phosphate [cytosol] + phosphatidylethanolamine (dihexadec-9enoyl, n-C16:1) [periplasm]
   Genes: msbA

206. phosphatidylethanolamine transport via ABC system (n-C18:0, periplasm)
   ATP [cytosol] + H2O [cytosol] + phosphatidylethanolamine (dioctadecanoyl, n-C18:0) [cytosol] -> ADP [cytosol] + H+ [cytosol] + Phosphate [cytosol] + phosphatidylethanolamine (dioctadecanoyl, n-C18:0) [periplasm]
   Genes: msbA

207. phosphatidylethanolamine transport via ABC system (n-C18:1, periplasm)
   ATP [cytosol] + H2O [cytosol] + phosphatidylethanolamine (dioctadec-11-enoyl, n-C18:1) [cytosol] -> ADP [cytosol] + H+ [cytosol] + Phosphate [cytosol] + phosphatidylethanolamine (dioctadec-11-enoyl, n-C18:1) [periplasm]
   Genes: msbA

208. phosphatidylglycerol transport via ABC system (n-C12:0, periplasm)
   ATP [cytosol] + H2O [cytosol] + Phosphatidylglycerol (didodecanoyl, n-C12:0) [cytosol] -> ADP [cytosol] + H+ [cytosol] + Phosphate [cytosol] + Phosphatidylglycerol (didodecanoyl, n-C12:0) [periplasm]
   Genes: msbA

209. phosphatidylglycerol transport via ABC system (n-C14:0, periplasm)
   ATP [cytosol] + H2O [cytosol] + Phosphatidylglycerol (ditetradecanoyl, n-C14:0) [cytosol] -> ADP [cytosol] + H+ [cytosol] + Phosphate [cytosol] + Phosphatidylglycerol (ditetradecanoyl, n-C14:0) [periplasm]
   Genes: msbA

210. phosphatidylglycerol transport via ABC system (n-C14:1, periplasm)
   ATP [cytosol] + H2O [cytosol] + Phosphatidylglycerol (ditetradec-7-enoyl, n-C14:1) [cytosol] -> ADP [cytosol] + H+ [cytosol] + Phosphate [cytosol] + Phosphatidylglycerol (ditetradec-7-enoyl, n-C14:1) [periplasm]
   Genes: msbA

211. phosphatidylglycerol transport via ABC system (n-C16:0, periplasm)
   ATP [cytosol] + H2O [cytosol] + Phosphatidylglycerol (dihexadecanoyl, n-C16:0) [cytosol] -> ADP [cytosol] + H+ [cytosol] + Phosphate [cytosol] + Phosphatidylglycerol (dihexadecanoyl, n-C16:0) [periplasm]
   Genes: msbA

212. phosphatidylglycerol transport via ABC system (n-C16:1, periplasm)
   ATP [cytosol] + H2O [cytosol] + Phosphatidylglycerol (dihexadec-9-enoyl, n-C16:1) [cytosol] -> ADP [cytosol] + H+ [cytosol] + Phosphate [cytosol] + Phosphatidylglycerol (dihexadec-9-enoyl, n-C16:1) [periplasm]
   Genes: msbA

213. phosphatidylglycerol transport via ABC system (n-C18:0, periplasm)
   ATP [cytosol] + H2O [cytosol] + Phosphatidylglycerol (dioctadecanoyl, n-C18:0) [cytosol] -> ADP [cytosol] + H+ [cytosol] + Phosphate [cytosol] + Phosphatidylglycerol (dioctadecanoyl, n-C18:0) [periplasm]
   Genes: msbA

214. phosphatidylglycerol transport via ABC system (n-C18:1, periplasm)
   ATP [cytosol] + H2O [cytosol] + Phosphatidylglycerol (dioctadec-11-enoyl, n-C18:1) [cytosol] -> ADP [cytosol] + H+ [cytosol] + Phosphate [cytosol] + Phosphatidylglycerol (dioctadec-11-enoyl, n-C18:1) [periplasm]
   Genes: msbA

215. phosphatidylglycerophosphate transport via ABC system (n-C12:0, periplasm)
   ATP [cytosol] + H2O [cytosol] + Phosphatidylglycerophosphate (didodecanoyl, n-C12:0) [cytosol] -> ADP [cytosol] + H+ [cytosol] + Phosphate [cytosol] + Phosphatidylglycerophosphate (didodecanoyl, n-C12:0) [periplasm]
   Genes: msbA

216. phosphatidylglycerophosphate transport via ABC system (n-C14:0, periplasm)
   ATP [cytosol] + H2O [cytosol] + Phosphatidylglycerophosphate (ditetradecanoyl, n-C14:0) [cytosol] -> ADP [cytosol] + H+ [cytosol] + Phosphate [cytosol] + Phosphatidylglycerophosphate (ditetradecanoyl, n-C14:0) [periplasm]
   Genes: msbA

217. phosphatidylglycerophosphate transport via ABC system (n-C14:1, periplasm)
   ATP [cytosol] + H2O [cytosol] + Phosphatidylglycerophosphate (ditetradec-7-enoyl, n-C14:1) [cytosol] -> ADP [cytosol] + H+ [cytosol] + Phosphate [cytosol] + Phosphatidylglycerophosphate (ditetradec-7-enoyl, n-C14:1) [periplasm]
   Genes: msbA

218. phosphatidylglycerophosphate transport via ABC system (n-C16:0, periplasm)
   ATP [cytosol] + H2O [cytosol] + Phosphatidylglycerophosphate (dihexadecanoyl, n-C16:0) [cytosol] -> ADP [cytosol] + H+ [cytosol] + Phosphate [cytosol] + Phosphatidylglycerophosphate (dihexadecanoyl, n-C16:0) [periplasm]
   Genes: msbA

219. phosphatidylglycerophosphate transport via ABC system (n-C16:1, periplasm)
   ATP [cytosol] + H2O [cytosol] + Phosphatidylglycerophosphate (dihexadec-9-enoyl, n-C16:1) [cytosol] -> ADP [cytosol] + H+ [cytosol] + Phosphate [cytosol] + Phosphatidylglycerophosphate (dihexadec-9-enoyl, n-C16:1) [periplasm]
   Genes: msbA

220. phosphatidylglycerophosphate transport via ABC system (n-C18:0, periplasm)
   ATP [cytosol] + H2O [cytosol] + Phosphatidylglycerophosphate (dioctadecanoyl, n-C18:0) [cytosol] -> ADP [cytosol] + H+ [cytosol] + Phosphate [cytosol] + Phosphatidylglycerophosphate (dioctadecanoyl, n-C18:0) [periplasm]
   Genes: msbA

221. phosphatidylglycerophosphate transport via ABC system (n-C18:1, periplasm)
   ATP [cytosol] + H2O [cytosol] + Phosphatidylglycerophosphate (dioctadec-11-enoyl, n-C18:1) [cytosol] -> ADP [cytosol] + H+ [cytosol] + Phosphate [cytosol] + Phosphatidylglycerophosphate (dioctadec-11-enoyl, n-C18:1) [periplasm]
   Genes: msbA

222. protoheme transport via ABC system (periplasm), EC 3.6.3.41
   ATP [cytosol] + H2O [cytosol] + Protoheme [cytosol] -> ADP [cytosol] + H+ [cytosol] + Phosphate [cytosol] + Protoheme [periplasm]
   Genes: ccmA and ccmB and ccmC and ccmD and ccmE

223. L-phenylalanine reversible transport via proton symport (periplasm)
   H+ [periplasm] + L-Phenylalanine [periplasm] <-> H+ [cytosol] + L-Phenylalanine [cytosol]
   Genes: yddG or aroP or pheP

224. Pantothenate sodium symporter (periplasm)
   Sodium [periplasm] + (R)-Pantothenate [periplasm] -> Sodium [cytosol] + (R)-Pantothenate [cytosol]
   Genes: panF

225. propanal transport via channel (periplasm)
   Propanal [cytosol] <-> Propanal [periplasm]

226. Na+/Propionate symporter (periplasm)
   Sodium [periplasm] + Propionate (n-C3:0) [periplasm] -> Sodium [cytosol] + Propionate (n-C3:0) [cytosol]
   Genes: putP

227. 3-phenylpropionate transport via proton symport, reversible (periplasm)
   H+ [periplasm] + Phenylpropanoate [periplasm] <-> H+ [cytosol] + Phenylpropanoate [cytosol]
   Genes: hcaT

228. L-Prolinylglycine (Pro-Gly) transport via ABC system (periplasm)
   ATP [cytosol] + H2O [cytosol] + L-Prolinylglycine [periplasm] -> ADP [cytosol] + H+ [cytosol] + Phosphate [cytosol] + L-Prolinylglycine [cytosol]
   Genes: dppA and dppB and dppC and dppD and dppF

229. L-proline transport via ABC system (periplasm)
   ATP [cytosol] + H2O [cytosol] + L-Proline [periplasm] -> ADP [cytosol] + H+ [cytosol] + Phosphate [cytosol] + L-Proline [cytosol]
   Genes: proV and proW and proX

230. L-proline reversible transport via proton symport (periplasm)
   H+ [periplasm] + L-Proline [periplasm] <-> H+ [cytosol] + L-Proline [cytosol]
   Genes: proP

231. Na+/Proline-L symporter (periplasm)
   Sodium [periplasm] + L-Proline [periplasm] -> Sodium [cytosol] + L-Proline [cytosol]
   Genes: putP

232. psicoselysine transport via proton symport (periplasm)
   H+ [periplasm] + psicoselysine [periplasm] -> H+ [cytosol] + psicoselysine [cytosol]
   Genes: frlA

233. putrescine transport via ABC system (periplasm), EC 3.6.3.31
   ATP [cytosol] + H2O [cytosol] + Putrescine [periplasm] -> ADP [cytosol] + H+ [cytosol] + Phosphate [cytosol] + Putrescine [cytosol]
   Genes: (potF and potG and potH and potI) or (potA and potB and potC and potD) or (ydcS and ydcT and ydcU and ydcV)

234. putrescine/ornithine antiporter (periplasm)
   Ornithine [cytosol] + Putrescine [periplasm] <-> Putrescine [cytosol] + Ornithine [periplasm]
   Genes: potE

235. arginine/ornithine antiporter (periplasm)
   Ornithine [cytosol] + L-Arginine [periplasm] <-> L-Arginine [cytosol] + Ornithine [periplasm]
   Genes: ydgI

236. Arginine/agmatine antiport (periplasm)
   Agmatine [cytosol] + L-Arginine [periplasm] <-> L-Arginine [cytosol] + Agmatine [periplasm]
   Genes: adiC

237. L-arginine transport out via proton antiport (cytoplasm to periplasm)
   L-Arginine [cytosol] + H+ [periplasm] -> H+ [cytosol] + L-Arginine [periplasm]
   Genes: argO

238. L-arginine transport via ABC system (periplasm), EC 3.6.3.21
   ATP [cytosol] + H2O [cytosol] + L-Arginine [periplasm] -> ADP [cytosol] + L-Arginine [cytosol] + H+ [cytosol] + Phosphate [cytosol]
   Genes: (argT and hisM and hisP and hisQ) or (artI and artJ and artM and artP and artQ)

239. ornithine transport via ABC system (periplasm), EC 3.6.3.21
   ATP [cytosol] + H2O [cytosol] + Ornithine [periplasm] -> ADP [cytosol] + H+ [cytosol] + Ornithine [cytosol] + Phosphate [cytosol]
   Genes: argT and hisM and hisP and hisQ

240. putrescine transport in via proton symport
   H+ [periplasm] + Putrescine [periplasm] -> H+ [cytosol] + Putrescine [cytosol]
   Genes: puuP or potE or plaP

241. pyridoxamine import
   Pyridoxamine [periplasm] -> Pyridoxamine [cytosol]

242. pyridoxine import
   Pyridoxine [periplasm] -> Pyridoxine [cytosol]

243. pyridoxal import
   Pyridoxal [periplasm] -> Pyridoxal [cytosol]

244. Quinate transport (periplasm)
   Quinate [periplasm] <-> Quinate [cytosol]

245. D-ribose transport via ABC system (periplasm), EC 3.6.3.17
   ATP [cytosol] + H2O [cytosol] + D-Ribose [periplasm] -> ADP [cytosol] + H+ [cytosol] + Phosphate [cytosol] + D-Ribose [cytosol]
   Genes: (yjfF and ytfQ and ytfR and ytfT) or (rbsA and rbsB and rbsC and rbsD) or (alsA and alsB and alsC)

246. L-rhamnose transport via proton symport (periplasm)
   H+ [periplasm] + L-Rhamnose [periplasm] -> H+ [cytosol] + L-Rhamnose [cytosol]
   Genes: rhaT

247. D-sorbitol transport via PEP:Pyr PTS (periplasm)
   Phosphoenolpyruvate [cytosol] + D-Sorbitol [periplasm] -> Pyruvate [cytosol] + D-Sorbitol 6-phosphate [cytosol]
   Genes: ptsH and ptsI and srlA and srlB and srlE

248. L-serine reversible transport via proton symport (periplasm)
   H+ [periplasm] + L-Serine [periplasm] <-> H+ [cytosol] + L-Serine [cytosol]
   Genes: sdaC or tdcC

249. L-serine via sodium symport (periplasm)
   Sodium [periplasm] + L-Serine [periplasm] -> Sodium [cytosol] + L-Serine [cytosol]
   Genes: sstT

250. shikimate transport in via proton symport (periplasm)
   H+ [periplasm] + Shikimate [periplasm] -> H+ [cytosol] + Shikimate [cytosol]
   Genes: shiA

251. sucrose transport via PEP:Pyr  (periplasm)
   Phosphoenolpyruvate [cytosol] + Sucrose [periplasm] -> Pyruvate [cytosol] + Sucrose 6-phosphate [cytosol]
   Genes: crr and murP and ptsH and ptsI

252. sulfoacetate transport via ABC system (periplasm)
   ATP [cytosol] + H2O [cytosol] + sulfoacetate [periplasm] -> ADP [cytosol] + H+ [cytosol] + Phosphate [cytosol] + sulfoacetate [cytosol]
   Genes: ssuA and ssuB and ssuC

253. D-tartrate transport via proton symport (3 H) (periplasm)
   3 H+ [periplasm] + D-tartrate [periplasm] -> 3 H+ [cytosol] + D-tartrate [cytosol]
   Genes: dcuB

254. taurine transport via ABC system (periplasm), EC 3.6.3.36
   ATP [cytosol] + H2O [cytosol] + Taurine [periplasm] -> ADP [cytosol] + H+ [cytosol] + Phosphate [cytosol] + Taurine [cytosol]
   Genes: tauA and tauB and tauC

255. thymidine transport in via proton symport (periplasm)
   H+ [periplasm] + Thymidine [periplasm] -> H+ [cytosol] + Thymidine [cytosol]
   Genes: nupC or nupG

256. thymidine transport in via proton symport, reversible (periplasm)
   H+ [periplasm] + Thymidine [periplasm] <-> H+ [cytosol] + Thymidine [cytosol]
   Genes: xapB

257. thiamine transport via ABC system (periplasm)
   ATP [cytosol] + H2O [cytosol] + Thiamin [periplasm] -> ADP [cytosol] + H+ [cytosol] + Phosphate [cytosol] + Thiamin [cytosol]
   Genes: thiB and thiP and thiQ

258. thymine transport out via proton antiport (periplasm)
   Thymine [cytosol] + H+ [periplasm] -> H+ [cytosol] + Thymine [periplasm]

259. trehalose transport via PEP:Pyr PTS (periplasm), EC 2.7.1.69
   Phosphoenolpyruvate [cytosol] + Trehalose [periplasm] -> Pyruvate [cytosol] + alpha,alpha'-Trehalose 6-phosphate [cytosol]
   Genes: crr and ptsH and ptsI and treB

260. L-tryptophan reversible transport via proton symport (periplasm)
   H+ [periplasm] + L-Tryptophan [periplasm] <-> H+ [cytosol] + L-Tryptophan [cytosol]
   Genes: mtr or tnaB or yddG or aroP

261. L-tyrosine reversible transport via proton symport (periplasm)
   H+ [periplasm] + L-Tyrosine [periplasm] <-> H+ [cytosol] + L-Tyrosine [cytosol]
   Genes: yddG or tyrP or aroP or pheP

262. uracil transport in via proton symport (periplasm)
   H+ [periplasm] + Uracil [periplasm] -> H+ [cytosol] + Uracil [cytosol]
   Genes: uraA

263. uracil transport in via proton symport, reversible (periplasm)
   H+ [periplasm] + Uracil [periplasm] <-> H+ [cytosol] + Uracil [cytosol]
   Genes: rutG

264. Urea transport via facilitate diffusion (periplasm)
   Urea [periplasm] <-> Urea [cytosol]
   Genes: glpF

265. uridine transport in via proton symport (periplasm)
   H+ [periplasm] + Uridine [periplasm] -> H+ [cytosol] + Uridine [cytosol]
   Genes: nupC or nupG

266. uridine transport in via proton symport, reversible (periplasm)
   H+ [periplasm] + Uridine [periplasm] <-> H+ [cytosol] + Uridine [cytosol]
   Genes: xapB

267. L-valine transport via ABC system (periplasm)
   ATP [cytosol] + H2O [cytosol] + L-Valine [periplasm] -> ADP [cytosol] + H+ [cytosol] + Phosphate [cytosol] + L-Valine [cytosol]
   Genes: livF and livG and livH and livJ and livM

268. L-valine reversible transport via proton symport (periplasm)
   H+ [periplasm] + L-Valine [periplasm] <-> H+ [cytosol] + L-Valine [cytosol]
   Genes: brnQ or (ygaH and ygaZ)

269. xanthine transport in via proton symport (periplasm)
   H+ [periplasm] + Xanthine [periplasm] -> H+ [cytosol] + Xanthine [cytosol]
   Genes: xanP or xanQ

270. xanthine reversible transport (periplasm)
   Xanthine [periplasm] <-> Xanthine [cytosol]

271. Xanthosine transport via proton symport (periplasm)
   H+ [periplasm] + Xanthosine [periplasm] <-> H+ [cytosol] + Xanthosine [cytosol]
   Genes: xapB

272. L-xylulose transport in via proton symport (periplasm)
   H+ [periplasm] + L-Xylulose [periplasm] -> H+ [cytosol] + L-Xylulose [cytosol]
   Genes: yiaM and yiaN and yiaO

273. D-xylose transport via ABC system (periplasm)
   ATP [cytosol] + H2O [cytosol] + D-Xylose [periplasm] -> ADP [cytosol] + H+ [cytosol] + Phosphate [cytosol] + D-Xylose [cytosol]
   Genes: xylF and xylG and xylH

274. D-xylose transport in via proton symport (periplasm)
   H+ [periplasm] + D-Xylose [periplasm] -> H+ [cytosol] + D-Xylose [cytosol]
   Genes: xylE

275. L-arabinose transport via ABC system (periplasm), EC 3.6.3.17
   ATP [cytosol] + H2O [cytosol] + L-Arabinose [periplasm] -> ADP [cytosol] + L-Arabinose [cytosol] + H+ [cytosol] + Phosphate [cytosol]
   Genes: araF and araG and araH

276. L-arabinose transport via proton symport (periplasm)
   L-Arabinose [periplasm] + H+ [periplasm] <-> L-Arabinose [cytosol] + H+ [cytosol]
   Genes: araE

277. L-arabinose transport via proton antiport (periplasm)
   L-Arabinose [cytosol] + H+ [periplasm] -> H+ [cytosol] + L-Arabinose [periplasm]
   Genes: ydeA

278. Lysine/Cadaverine antiporter (periplasm)
   1,5-Diaminopentane [cytosol] + H+ [periplasm] + L-Lysine [periplasm] -> H+ [cytosol] + L-Lysine [cytosol] + 1,5-Diaminopentane [periplasm]
   Genes: cadB

279. L-lysine transport out via proton antiport (cytoplasm to periplasm)
   L-Lysine [cytosol] + H+ [periplasm] -> H+ [cytosol] + L-Lysine [periplasm]
   Genes: argO

280. L-lysine transport via ABC system (periplasm), EC 3.6.3.21
   ATP [cytosol] + H2O [cytosol] + L-Lysine [periplasm] -> ADP [cytosol] + H+ [cytosol] + L-Lysine [cytosol] + Phosphate [cytosol]
   Genes: argT and hisM and hisP and hisQ

281. L-lysine transport in via proton symport (periplasm)
   H+ [periplasm] + L-Lysine [periplasm] -> H+ [cytosol] + L-Lysine [cytosol]
   Genes: lysP

282. citrate transport out via proton antiport (periplasm)
   Citrate [cytosol] + H+ [periplasm] -> H+ [cytosol] + Citrate [periplasm]

283. Citrate transport via succinate antiport (periplasm)
   Succinate [cytosol] + Citrate [periplasm] -> Citrate [cytosol] + Succinate [periplasm]
   Genes: citT

284. succinate transport via proton symport (2 H) (periplasm)
   2 H+ [periplasm] + Succinate [periplasm] -> 2 H+ [cytosol] + Succinate [cytosol]
   Genes: dctA

285. succinate transport out via proton antiport (periplasm)
   Succinate [cytosol] + H+ [periplasm] -> H+ [cytosol] + Succinate [periplasm]

286. Succintate transport via proton symport (3 H) (periplasm)
   3 H+ [periplasm] + Succinate [periplasm] -> 3 H+ [cytosol] + Succinate [cytosol]
   Genes: dcuB or dcuA

287. Tartrate/succinate antiporter (periplasm)
   Succinate [cytosol] + L-tartrate [periplasm] <-> L-tartrate [cytosol] + Succinate [periplasm]
   Genes: ttdT

288. D-carnitine transport via ABC system (periplasm)
   ATP [cytosol] + H2O [cytosol] + D-Carnitine [periplasm] -> ADP [cytosol] + D-Carnitine [cytosol] + H+ [cytosol] + Phosphate [cytosol]
   Genes: proV and proW and proX

289. D-carnitine outward transport (H+ antiport)
   D-Carnitine [periplasm] + H+ [periplasm] <-> D-Carnitine [cytosol] + H+ [cytosol]
   Genes: proP

290. L-carnitine/D-carnitine antiporter (periplasm)
   D-Carnitine [cytosol] + L-Carnitine [periplasm] -> L-Carnitine [cytosol] + D-Carnitine [periplasm]
   Genes: caiT

291. L-cysteine export via ABC system (cytoplasm to periplasm), EC 3.6.3.21
   ATP [cytosol] + L-Cysteine [cytosol] + H2O [cytosol] -> ADP [cytosol] + H+ [cytosol] + Phosphate [cytosol] + L-Cysteine [periplasm]
   Genes: cydC and cydD

292. L-cysteine uptake via ABC system (periplasm), EC 3.6.3.21
   ATP [cytosol] + H2O [cytosol] + L-Cysteine [periplasm] -> ADP [cytosol] + L-Cysteine [cytosol] + H+ [cytosol] + Phosphate [cytosol]

293. L-cysteine export via facilitated transport
   L-Cysteine [cytosol] -> L-Cysteine [periplasm]
   Genes: eamB or eamA

294. formate transport via proton symport (uptake only, periplasm)
   Formate [periplasm] + H+ [periplasm] -> Formate [cytosol] + H+ [cytosol]
   Genes: focA or focB

295. formate transport via diffusion (cytoplasm to periplasm)
   Formate [cytosol] -> Formate [periplasm]
   Genes: focA or focB

296. glutathione export via ABC system (cytoplasm to periplasm)
   ATP [cytosol] + Reduced glutathione [cytosol] + H2O [cytosol] -> ADP [cytosol] + H+ [cytosol] + Phosphate [cytosol] + Reduced glutathione [periplasm]
   Genes: cydC and cydD

297. Reduced glutathione via ABC system (periplasm)
   ATP [cytosol] + H2O [cytosol] + Reduced glutathione [periplasm] -> ADP [cytosol] + Reduced glutathione [cytosol] + H+ [cytosol] + Phosphate [cytosol]
   Genes: gsiA and gsiB and gsiC and gsiD

298. Indole transport via proton symport, irreversible (periplasm)
   H+ [cytosol] + Indole [cytosol] -> H+ [periplasm] + Indole [periplasm]
   Genes: (acrE and acrF) and tolC

299. Indole transport via proton symport, reversible (periplasm)
   H+ [periplasm] + Indole [periplasm] <-> H+ [cytosol] + Indole [cytosol]
   Genes: mtr

300. Lactose transport via proton aniport (periplasm)
   Lactose [cytosol] + H+ [periplasm] -> H+ [cytosol] + Lactose [periplasm]
   Genes: setB or setA or ydeA

301. Lactose transport via proton symport (periplasm)
   H+ [periplasm] + Lactose [periplasm] <-> H+ [cytosol] + Lactose [cytosol]
   Genes: lacY

302. Malate transport via proton symport (2 H) (periplasm)
   2 H+ [periplasm] + L-Malate [periplasm] -> 2 H+ [cytosol] + L-Malate [cytosol]
   Genes: dctA

303. L-malate transport out via proton antiport (periplasm)
   L-Malate [cytosol] + H+ [periplasm] -> H+ [cytosol] + L-Malate [periplasm]

304. Malate transport via proton symport (3 H) (periplasm)
   3 H+ [periplasm] + L-Malate [periplasm] -> 3 H+ [cytosol] + L-Malate [cytosol]
   Genes: dcuB or dcuA

305. melibiose transport in via symport (periplasm)
   H+ [periplasm] + Melibiose [periplasm] -> H+ [cytosol] + Melibiose [cytosol]
   Genes: melB

306. melibiose transport in via antiport (periplasm)
   Melibiose [cytosol] + H+ [periplasm] -> H+ [cytosol] + Melibiose [periplasm]
   Genes: ydeA

307. spermidine transport via ABC system (periplasm), EC 3.6.3.31
   ATP [cytosol] + H2O [cytosol] + Spermidine [periplasm] -> ADP [cytosol] + H+ [cytosol] + Phosphate [cytosol] + Spermidine [cytosol]
   Genes: (potA and potB and potC and potD) or (ydcS and ydcT and ydcU and ydcV)

308. spermidine transport out via proton antiport (periplasm)
   Spermidine [cytosol] + H+ [periplasm] -> H+ [cytosol] + Spermidine [periplasm]
   Genes: mdtI and mdtJ

309. L-threonine transport via ABC system (periplasm)
   ATP [cytosol] + H2O [cytosol] + L-Threonine [periplasm] -> ADP [cytosol] + H+ [cytosol] + Phosphate [cytosol] + L-Threonine [cytosol]
   Genes: livF and livG and livH and livJ and livM

310. L-threonine efflux transport via proton antiport (periplasm)
   L-Threonine [cytosol] + H+ [periplasm] -> H+ [cytosol] + L-Threonine [periplasm]
   Genes: rhtA or rhtC

311. L-threonine reversible transport via proton symport (periplasm)
   H+ [periplasm] + L-Threonine [periplasm] <-> H+ [cytosol] + L-Threonine [cytosol]
   Genes: tdcC

312. L-threonine  via sodium symport (periplasm)
   Sodium [periplasm] + L-Threonine [periplasm] -> Sodium [cytosol] + L-Threonine [cytosol]
   Genes: sstT